halo_keggmodel_1 (Halo-GEM): Xylene degradation
Organism: an organism that the file does not name
15 reactions and 13 genes.

1. acetaldehyde:NAD+ oxidoreductase (CoA-acetylating), EC 1.2.1.10
   NAD+ + CoA + Acetaldehyde <=> NADH + Acetyl-CoA + H+  (system)
   Genes: g2371
   Note: Included by getKEGGModelFromOrganism (using HMMs)

2. 4-hydroxy-2-oxopentanoate pyruvate-lyase (acetaldehyde-forming), EC 4.1.3.39
   Pyruvate + Acetaldehyde <=> 4-Hydroxy-2-oxopentanoate  (system)
   Genes: g2372
   Note: Included by getKEGGModelFromOrganism (using HMMs)

3. 4-hydroxy-2-oxopentanoate hydro-lyase (2-oxopent-4-enoate-forming), EC 4.2.1.80
   H2O + 2-Hydroxy-2,4-pentadienoate <=> 4-Hydroxy-2-oxopentanoate  (system)
   Genes: g2370
   Note: Included by getKEGGModelFromOrganism (using HMMs)

4. 3-methylcatechol:oxygen 2,3-oxidoreductase(decyclizing), EC 1.13.11.2, 1.13.11.-
   Oxygen + 2,3-Dihydroxytoluene <=> 2-Hydroxy-6-keto-2,4-heptadienoate  (system)
   Genes: g2958 or g3487 or g3486 or g0805
   Note: Included by getKEGGModelFromOrganism (using HMMs)

5. rxn03562, EC 1.13.11.-
   Oxygen + 2,3-Dihydroxy-p-cumate <=> 2-Hydroxy-3-carboxy-6-oxo-7-methylocta-2,4-dienoate  (system)
   Genes: g0780
   Note: Included by getKEGGModelFromOrganism (using HMMs)

6. benzoate 1,2-dioxygenase, EC 1.14.12.-
   NADH + Oxygen + H+ + Toluate <=> NAD+ + cis-1,2-Dihydroxy-4-methylcyclohexa-3,5-diene-1-carboxylate  (system)
   Genes: g1761
   Note: Included by getKEGGModelFromOrganism (using HMMs)

7. rxn03603, EC 1.14.12.-
   NADPH + Oxygen + H+ + Toluate <=> NADP+ + cis-1,2-Dihydroxy-4-methylcyclohexa-3,5-diene-1-carboxylate  (system)
   Genes: g1761
   Note: Included by getKEGGModelFromOrganism (using HMMs)

8. 4-methylcatechol:oxygen 2,3-oxidoreductase(decyclizing), EC 1.13.11.2
   Oxygen + 4-Methylcatechol <=> 2-Hydroxy-5-methyl-cis,cis-muconic semialdehyde  (system)
   Genes: g2958 or g3487 or g3486 or g0805
   Note: Included by getKEGGModelFromOrganism (using HMMs)

9. 2-hydroxy-5-methyl-cis,cis-muconic semialdehyde:NAD+ 6-oxidoreductase, EC 1.2.1.85
   H2O + NAD+ + 2-Hydroxy-5-methyl-cis,cis-muconic semialdehyde <=> NADH + H+ + 2-Hydroxy-5-methyl-cis,cis-muconate  (system)
   Genes: g2369
   Note: Included by getKEGGModelFromOrganism (using HMMs)

10. 2-Hydroxy-5-methyl-cis,cis-muconate 2-Oxo-5-methyl-cis-muconate isomerase, EC 5.3.2.6
   2-Hydroxy-5-methyl-cis,cis-muconate <=> 2-Oxo-5-methyl-cis-muconate  (system)
   Genes: g2806 or g3449
   Note: Included by getKEGGModelFromOrganism (using HMMs)

11. 2-Oxo-5-methyl-cis-muconate carboxy-lyase, EC 4.1.1.77
   2-Oxo-5-methyl-cis-muconate <=> CO2 + 2-Hydroxy-cis-hex-2,4-dienoate  (system)
   Genes: g2373
   Note: Included by getKEGGModelFromOrganism (using HMMs)

12. 4-hydroxy-2-oxohexanoate pyruvate-lyase (propanal-forming), EC 4.1.3.43
   Pyruvate + Propanal <=> 4-Hydroxy-2-oxohexanoic acid  (system)
   Genes: g2372
   Note: Included by getKEGGModelFromOrganism (using HMMs)

13. rxn03728, EC 1.14.12.-
   NADH + Oxygen + H+ + o-Toluate <=> NAD+ + 1,2-Dihydroxy-6-methylcyclohexa-3,5-dienecarboxylate  (system)
   Genes: g1761
   Note: Included by getKEGGModelFromOrganism (using HMMs)

14. benzoate 1,2-dioxygenase, EC 1.14.12.-
   NADH + Oxygen + H+ + m-Methylbenzoate <=> NAD+ + 1,6-Dihydroxy-5-methylcyclohexa-2,4-dienecarboxylate  (system)
   Genes: g1761
   Note: Included by getKEGGModelFromOrganism (using HMMs)

15. propanal:NAD+ oxidoreductase (CoA-propanoylating), EC 1.2.1.87
   NAD+ + CoA + Propanal <=> NADH + H+ + Propanoyl-CoA  (system)
   Genes: g2371
   Note: Included by getKEGGModelFromOrganism (using HMMs)